Pathway: Sulfur cycle - Algirhabdus cladophorae
KEGG pathway acld01320
Organism: Algirhabdus cladophorae (Prokaryotes > Bacteria > Alphaproteobacteria > Algirhabdus)
Derived from the reference map by orthology, which does not show that the pathway is active here.
Only part of this genome's gene assignments is listed here.
Class: Pathway map

Sulfur is one of the six most common chemical elements CHNOPS that constitute living organisms. This map shows a biogeochemical cycle of sulfur compounds and how different microorganisms are responsible for chemical transformations under different environments including atmospheric, hydrospheric and lithospheric environments. Details of chemical reactions and responsible enzymes are shown in map00920 for Sulfur metabolism. Here chemical transformations are represented by KEGG modules, including sulfur reduction from elemental sulfur to hydrogen sulfide by sulfur-reducing bacteria and archaea, sulfide oxidation from hydrogen sulfide to elemental sulfur by sulfur-oxidizing phototrophs, sulfur oxidataion from thiosulfate to sulfate by sulfur-oxidizing chemotrophs, dissimilatory sulfate reduction by sulfate-reducing bacteria and archaea, and assimilatory sulfate reduction by both prokaryotes and eukaryotes excluding animals.

Reactions:
- Thiosulfate => Sulfate. Thiosulfate + 5 H2O + 8 Ferricytochrome c <=> 2 Sulfate + 8 Ferrocytochrome c + 10 H+ (R10151). Catalysed by L-cysteine S-thiosulfotransferase: soxA (ACIRQ6_10970); L-cysteine S-thiosulfotransferase: soxX (ACIRQ6_10985); S-sulfosulfanyl-L-cysteine sulfohydrolase: soxB (ACIRQ6_10965); sulfane dehydrogenase subunit SoxC: soxC (ACIRQ6_10960); sulfur-oxidizing protein SoxY: soxY (ACIRQ6_10980); sulfur-oxidizing protein SoxZ: soxZ (ACIRQ6_10975).
- Hydrogen sulfide => L-Cysteine. O-Acetyl-L-serine + Hydrogen sulfide <=> L-Cysteine + Acetate (R00897, EC 2.5.1.47). Catalysed by cysteine synthase: ACIRQ6_07305.
- Links S,S-Dimethyl-beta-propiothetin and Acrylic acid + Dimethyl sulfide. S,S-Dimethyl-beta-propiothetin <=> Dimethyl sulfide + Acrylic acid (R02574, EC 4.4.1.3). Catalysed by dimethylpropiothetin dethiomethylase: dddP (ACIRQ6_08935).

Modules complete in this genome:
- Cysteine biosynthesis, serine => cysteine (M00021)
- Sulfur oxidation, SOX system, thiosulfate => sulfate (M00595)
